AGORA2 Clostridium sp SS2 1: Vitamin B2 metabolism
Organism: Clostridium sp SS2 1
10 reactions and 13 genes.

reaction | equation | compartment | EC | gene rule | PMID
3,4-Dihydroxy-2-butanone-4-phosphate synthase | D-ribulose 5-phosphate(2-) => 3,4-dihydroxy-2-butanone 4-phosphate + Formate + proton | cytosol | 4.1.99.12 | 411484.7."1519_6.peg or 411484.7.2888_6".peg | -
riboflavin synthase | 4-(1-D-Ribitylamino)-5-aminouracil + 3,4-dihydroxy-2-butanone 4-phosphate => 6,7-Dimethyl-8-(1-D-ribityl)lumazine + 2 Water + hydrogenphosphate | cytosol | 2.5.1.9 | 411484.7.2889_8.peg | -
riboflavin synthase | 2 6,7-Dimethyl-8-(1-D-ribityl)lumazine => 4-(1-D-Ribitylamino)-5-aminouracil + Riboflavin | cytosol | 2.5.1.9 | 411484.7.2887_10.peg | -
Riboflavin Kinase | ATP + Riboflavin => ADP + FMN + proton | cytosol | 2.7.1.26 | 411484.7.1545_17_19.peg | -
FMN Adenylyltransferase | ATP + FMN + proton => Flavin adenine dinucleotide oxidized + Diphosphate | cytosol | 2.7.7.2 | 411484.7.1545_17_19.peg | -
diaminohydroxyphosphoribosylaminopryrimidine deaminase (25drapp) | 2,5-Diamino-6-(ribosylamino)-4-(3H)-pyrimidinone 5-phosphate + Water + proton => 5-Amino-6-(5-phosphoribosylamino)uracil + Ammonium | cytosol | 3.5.4.26 | 411484.7.2886_2_5.peg | -
5-amino-6-(5-phosphoribosylamino)uracil reductase | 5-Amino-6-(5-phosphoribosylamino)uracil + proton + Nicotinamide adenine dinucleotide phosphate - reduced => 5-Amino-6-(5-phosphoribitylamino)uracil + Nicotinamide adenine dinucleotide phosphate | cytosol | 1.1.1.193 | 411484.7.2886_2_5.peg | -
GTP cyclohydrolase II | GTP + 3 Water => 2,5-Diamino-6-hydroxy-4-(5-phosphoribosylamino)-pyrimidine + Formate + 2 proton + Diphosphate | cytosol | 3.5.4.25 | 411484.7."1519_6.peg or 411484.7.2888_6".peg | -
diaminohydroxyphosphoribosylaminopyrimidine deaminase | 2,5-Diamino-6-hydroxy-4-(5-phosphoribosylamino)-pyrimidine + Water + proton => 5-Amino-6-(5-phosphoribosylamino)uracil + Ammonium | cytosol | 3.5.4.26 | 411484.7.peg.2886 | -
GTP diphosphokinase | ATP + GTP => AMP + Guanosine 3-diphosphate 5-triphosphate + proton | cytosol | 2.7.6.5 | (411484.7.peg.1077 and 411484.7.peg.936) or 411484.7.peg.1189 or 411484.7.peg.2319 or 411484.7.peg.324 or 411484.7.peg.951 | -

Genes: 411484.7.2886_2_5.peg, 411484.7."1519_6.peg, 411484.7.2888_6".peg, 411484.7.peg.2886, 411484.7.1545_17_19.peg, 411484.7.peg.1077, 411484.7.peg.936, 411484.7.peg.1189, 411484.7.peg.2319, 411484.7.peg.324, 411484.7.peg.951, 411484.7.2889_8.peg, 411484.7.2887_10.peg